CL_bin_12_pep (JianfengLiu1/Biohydrogen_GEMs_iMeta): Transport, Outer Membrane
Organism: an organism or community that the file does not name
6 reactions.
The model file names no subsystems; reactions are grouped by the subsystem or pathway that their identifiers have in BiGG, VMH, KEGG or MetaCyc, so a group may be only a fragment of its pathway.

Boundary reactions, extracellular space, both ways: Trans 4 Hydroxy L proline; Deoxyadenosine; Dimethyl sulfone; 5-Methylcytosine.
Boundary reactions, extracellular space, leaves the system: Maltohexaose; Maltopentaose.